Vibrio_SEED_model (ashi198/FBA_analysis): Pentose phosphate pathway
Organism: an organism or community that the file does not name
15 reactions and 20 genes.
The model file names no subsystems; reactions are grouped by the subsystem or pathway that their identifiers have in BiGG, VMH, KEGG or MetaCyc, so a group may be only a fragment of its pathway.

reaction | equation | compartment | EC | gene rule | PMID
2 dehydro 3 deoxy D gluconate 6 phosphate D glyceraldehyde 3 phosphate lyase | 2-Keto-3-deoxy-6-phosphogluconate ⇌ Pyruvate + Glyceraldehyde3-phosphate | cytosol_0 | 4.1.2.-, 4.1.2.14 | (fig|6666666.1014822.peg.4027 or fig|6666666.1014822.peg.4040 or fig|6666666.1014822.peg.3967 or fig|6666666.1014822.peg.2933) and (fig|6666666.1014822.peg.4040 or fig|6666666.1014822.peg.3967 or fig|6666666.1014822.peg.4027 or fig|6666666.1014822.peg.2933) | -
sedoheptulose 7 phosphate D glyceraldehyde 3 phosphate glyceronetransferase | Glyceraldehyde3-phosphate + Sedoheptulose7-phosphate ⇌ D-fructose-6-phosphate + D-Erythrose4-phosphate | cytosol_0 | 2.2.1.2 | fig|6666666.1014822.peg.3325 | -
2 deoxy D ribose 5 phosphate acetaldehyde lyase D glyceraldehyde 3 phosphate forming | deoxyribose-5-phosphate ⇌ Acetaldehyde + Glyceraldehyde3-phosphate | cytosol_0 | 4.1.2.4 | fig|6666666.1014822.peg.2224 | -
Sedoheptulose 7 phosphate D glyceraldehyde 3 phosphate glycolaldehyde transferase | Glyceraldehyde3-phosphate + Sedoheptulose7-phosphate ⇌ ribose-5-phosphate + D-Xylulose5-phosphate | cytosol_0 | 2.2.1.1 | fig|6666666.1014822.peg.2059 or fig|6666666.1014822.peg.3326 | -
ATP:D-ribose 5-phosphotransferase | ATP + D-Ribose ⇌ ADP + H+ + ribose-5-phosphate | cytosol_0 | 2.7.1.15 | fig|6666666.1014822.peg.5073 | -
ATP D ribose 5 phosphate diphosphotransferase | ATP + ribose-5-phosphate ⇌ AMP + H+ + PRPP | cytosol_0 | 2.7.6.1 | fig|6666666.1014822.peg.4233 | -
D-Ribose 1,5-phosphomutase | Ribose 1-phosphate ⇌ ribose-5-phosphate | cytosol_0 | 5.4.2.2, 5.4.2.7 | fig|6666666.1014822.peg.2226 or fig|6666666.1014822.peg.2980 or fig|6666666.1014822.peg.1146 | -
D-Ribulose-5-phosphate 3-epimerase | D-Ribulose5-phosphate ⇌ D-Xylulose5-phosphate | cytosol_0 | 5.1.3.1 | fig|6666666.1014822.peg.108 | -
ATP R glycerate 2 phosphotransferase | ATP + Glycerate ⇌ ADP + H+ + 2-Phospho-D-glycerate | cytosol_0 | 2.7.1.-, 2.7.1.165, 2.7.1.31 | fig|6666666.1014822.peg.4811 | -
2-Deoxy-D-ribose 1-phosphate 1,5-phosphomutase | deoxyribose-1-phosphate ⇌ deoxyribose-5-phosphate | cytosol_0 | 5.4.2.7 | fig|6666666.1014822.peg.2226 or fig|6666666.1014822.peg.1146 | -
Deoxyribokinase | ADP + H+ + deoxyribose-5-phosphate ⇌ ATP + Thyminose | cytosol_0 | 2.7.1.15 | fig|6666666.1014822.peg.5073 | -
ATP:D-Gluconate 6-phosphotransferase | ATP + GLCN ⇌ ADP + H+ + 6-Phospho-D-gluconate | cytosol_0 | 2.7.1.12 | fig|6666666.1014822.peg.4960 or fig|6666666.1014822.peg.4960 | -
6-Phospho-D-gluconate:NADP+ 2-oxidoreductase (decarboxylating) | NADP + 6-Phospho-D-gluconate → NADPH + CO2 + D-Ribulose5-phosphate | cytosol_0 | 1.1.1.351, 1.1.1.44 | fig|6666666.1014822.peg.3037 or fig|6666666.1014822.peg.4961 | -
beta-D-Glucose-6-phosphate:NADP+ 1-oxoreductase | NADP + beta-D-Glucose 6-phosphate ⇌ NADPH + H+ + 6-phospho-D-glucono-1-5-lactone | cytosol_0 | 1.1.1.49 | fig|6666666.1014822.peg.3035 | -
6-Phospho-D-glucono-1,5-lactone lactonohydrolase | H2O + 6-phospho-D-glucono-1-5-lactone → H+ + 6-Phospho-D-gluconate | cytosol_0 | 3.1.1.31 | fig|6666666.1014822.peg.3036 | -

Genes: fig|6666666.1014822.peg.4027, fig|6666666.1014822.peg.4040, fig|6666666.1014822.peg.3967, fig|6666666.1014822.peg.2933, fig|6666666.1014822.peg.5073, fig|6666666.1014822.peg.108, fig|6666666.1014822.peg.4811, fig|6666666.1014822.peg.3036, fig|6666666.1014822.peg.3325, fig|6666666.1014822.peg.2226, fig|6666666.1014822.peg.1146, fig|6666666.1014822.peg.2224, fig|6666666.1014822.peg.4233, fig|6666666.1014822.peg.3037, fig|6666666.1014822.peg.4961, fig|6666666.1014822.peg.2059, fig|6666666.1014822.peg.3326, fig|6666666.1014822.peg.4960, fig|6666666.1014822.peg.3035, fig|6666666.1014822.peg.2980